1778.48 (emmamglass/ProbioticsAndWomensHealth): fatty acid beta-oxidation II (peroxisome)
Organism: Mycobacterium gordonae
3 reactions and 71 genes.
The model file names no subsystems; reactions are grouped by the subsystem or pathway that their identifiers have in BiGG, VMH, KEGG or MetaCyc, so a group may be only a fragment of its pathway.
The model names genes by KEGG entries, such as mhas:MHAS_01396. These are probably homologs, not this organism's own genes.

1. Acyl-Coa Oxidase, EC 1.3.3.6
   O2 + Myristoyl-CoA => H2O2 + (2E)-Tetradecenoyl-CoA  (cytosol)
   Genes: mhas:MHAS_01396 or mmi:MMAR_1509 or rpa:RPA4798 or mdu:MDUV_20350 or reh:H16_B0722 or msg:MSMEI_0516 or mtuc:J113_21320 or psee:FRP1_20730 or mfj:MFLOJ_32130 or mid:MIP_01327 or boz:DBV39_08730 or mmae:MMARE11_04450 or fal:FRAAL2621 or mit:OCO_13750 or mav:MAV_2593 or hru:Halru_1330 or rpa:RPA1709 or eke:EK0264_09235 or mmm:W7S_13900 or mmi:MMAR_3982 or zal:AZF00_07060 or dit:C3V38_08715 or rpx:Rpdx1_4212 or rrs:RoseRS_2972 or mshg:MSG_03314 or src:M271_00465 or cdo:CDOO_09020 or psey:GU243_03785 or mavi:RC58_01110 or mfj:MFLOJ_57190 or sand:H3309_14440 or err:DVR09_05375 or mxe:MYXE_08240 or msa:Mycsm_01554 or mfj:MFLOJ_36550 or rin:ACS15_4403 or bxe:Bxe_C0702 or mcht:MCHIJ_36990 or rpa:RPA1708 or fre:Franean1_4497 or rbs:RHODOSMS8_00513 or rpc:RPC_2197 or mhas:MHAS_03063 or mav:MAV_1877 or rpa:RPA1236 or mdx:BTO20_29120 or mit:OCO_13430 or mmi:MMAR_0156 or reu:Reut_B3835 or mjl:Mjls_4097 or mkn:MKAN_15015 or mfj:MFLOJ_55830 or pseh:XF36_10175 or gor:KTR9_2786 or rha:RHA1_ro10306 or brq:CIT40_04990 or mit:OCO_02680 or mfj:MFLOJ_45850 or rpa:RPA1710 or mfj:MFLOJ_55000 or cuh:BJN34_31060 or toy:FO059_01120

2. Acyl-Coa Oxidase, EC 1.3.3.6
   Palmitoyl-CoA + O2 => (2E)-Hexadecenoyl-CoA + H2O2  (cytosol)
   Genes: mhas:MHAS_01396 or mmi:MMAR_1509 or rpa:RPA4798 or mdu:MDUV_20350 or reh:H16_B0722 or msg:MSMEI_0516 or mtuc:J113_21320 or psee:FRP1_20730 or gau:GAU_0440 or mfj:MFLOJ_32130 or mid:MIP_01327 or boz:DBV39_08730 or mmae:MMARE11_04450 or fal:FRAAL2621 or mit:OCO_13750 or mav:MAV_2593 or hru:Halru_1330 or rpa:RPA1709 or eke:EK0264_09235 or mmm:W7S_13900 or mmi:MMAR_3982 or zal:AZF00_07060 or dit:C3V38_08715 or rpx:Rpdx1_4212 or rrs:RoseRS_2972 or mshg:MSG_03314 or src:M271_00465 or cdo:CDOO_09020 or psey:GU243_03785 or mavi:RC58_01110 or mfj:MFLOJ_57190 or sand:H3309_14440 or err:DVR09_05375 or mxe:MYXE_08240 or msa:Mycsm_01554 or mfj:MFLOJ_36550 or rin:ACS15_4403 or bxe:Bxe_C0702 or mcht:MCHIJ_36990 or rpa:RPA1708 or fre:Franean1_4497 or rbs:RHODOSMS8_00513 or rpc:RPC_2197 or mhas:MHAS_03063 or mav:MAV_1877 or rpa:RPA1236 or mdx:BTO20_29120 or mit:OCO_13430 or mmi:MMAR_0156 or reu:Reut_B3835 or mjl:Mjls_4097 or mkn:MKAN_15015 or mfj:MFLOJ_55830 or pseh:XF36_10175 or gor:KTR9_2786 or rha:RHA1_ro10306 or brq:CIT40_04990 or mit:OCO_02680 or mfj:MFLOJ_45850 or rpa:RPA1710 or mfj:MFLOJ_55000 or cuh:BJN34_31060 or toy:FO059_01120

3. Acyl-Coa Oxidase, EC 1.3.3.6
   Hexanoyl-CoA + O2 => (2E)-Hexenoyl-CoA + H2O2  (cytosol)
   Genes: mhas:MHAS_01396 or mmi:MMAR_1509 or rpa:RPA4798 or mdu:MDUV_20350 or reh:H16_B0722 or msg:MSMEI_0516 or mtuc:J113_21320 or psee:FRP1_20730 or mfj:MFLOJ_32130 or mid:MIP_01327 or boz:DBV39_08730 or mfj:MFLOJ_56070 or mmae:MMARE11_04450 or fal:FRAAL2621 or mit:OCO_13750 or mav:MAV_2593 or hru:Halru_1330 or rpa:RPA1709 or eke:EK0264_09235 or mmm:W7S_13900 or mmi:MMAR_3982 or zal:AZF00_07060 or gps:C427_1949 or dit:C3V38_08715 or rpx:Rpdx1_4212 or rrs:RoseRS_2972 or mshg:MSG_03314 or src:M271_00465 or cdo:CDOO_09020 or psey:GU243_03785 or mavi:RC58_01110 or mfj:MFLOJ_57190 or sand:H3309_14440 or err:DVR09_05375 or mxe:MYXE_08240 or msa:Mycsm_01554 or mfj:MFLOJ_36550 or rin:ACS15_4403 or reh:H16_B0752 or bmb:BruAb1_1314 or bxe:Bxe_C0702 or mcht:MCHIJ_36990 or rpa:RPA1708 or fre:Franean1_4497 or rbs:RHODOSMS8_00513 or cthm:CFE_1422 or rpc:RPC_2197 or mhas:MHAS_03063 or mav:MAV_1877 or rpa:RPA1236 or mdx:BTO20_29120 or mit:OCO_13430 or mmi:MMAR_0156 or chy:CHY_1350 or reu:Reut_B3835 or mjl:Mjls_4097 or mkn:MKAN_15015 or mfj:MFLOJ_55830 or fnu:FN1424 or pseh:XF36_10175 or gor:KTR9_2786 or rha:RHA1_ro10306 or brq:CIT40_04990 or mit:OCO_02680 or mfj:MFLOJ_45850 or rpa:RPA1710 or mfj:MFLOJ_55000 or mfj:MFLOJ_56060 or cuh:BJN34_31060 or toy:FO059_01120

Genes: mhas:MHAS_01396, mmi:MMAR_1509, rpa:RPA4798, mdu:MDUV_20350, reh:H16_B0722, msg:MSMEI_0516, mtuc:J113_21320, psee:FRP1_20730, mfj:MFLOJ_32130, mid:MIP_01327, boz:DBV39_08730, mmae:MMARE11_04450, fal:FRAAL2621, mit:OCO_13750, mav:MAV_2593, hru:Halru_1330, rpa:RPA1709, eke:EK0264_09235, mmm:W7S_13900, mmi:MMAR_3982, zal:AZF00_07060, dit:C3V38_08715, rpx:Rpdx1_4212, rrs:RoseRS_2972, mshg:MSG_03314, src:M271_00465, cdo:CDOO_09020, psey:GU243_03785, mavi:RC58_01110, mfj:MFLOJ_57190, sand:H3309_14440, err:DVR09_05375, mxe:MYXE_08240, msa:Mycsm_01554, mfj:MFLOJ_36550, rin:ACS15_4403, bxe:Bxe_C0702, mcht:MCHIJ_36990, rpa:RPA1708, fre:Franean1_4497, rbs:RHODOSMS8_00513, rpc:RPC_2197, mhas:MHAS_03063, mav:MAV_1877, rpa:RPA1236, mdx:BTO20_29120, mit:OCO_13430, mmi:MMAR_0156, reu:Reut_B3835, mjl:Mjls_4097, mkn:MKAN_15015, mfj:MFLOJ_55830, pseh:XF36_10175, gor:KTR9_2786, rha:RHA1_ro10306, brq:CIT40_04990, mit:OCO_02680, mfj:MFLOJ_45850, rpa:RPA1710, mfj:MFLOJ_55000, cuh:BJN34_31060, toy:FO059_01120, gau:GAU_0440, mfj:MFLOJ_56070, gps:C427_1949, reh:H16_B0752, bmb:BruAb1_1314, cthm:CFE_1422, chy:CHY_1350, fnu:FN1424, mfj:MFLOJ_56060